SRR9205536.asm1 (Gibbons-Lab/2021_microbiome_course_data): Purine and Pyrimidine Biosynthesis
Organism: an organism or community that the file does not name
28 reactions and 28 genes.
The model file names no subsystems; reactions are grouped by the subsystem or pathway that their identifiers have in BiGG, VMH, KEGG or MetaCyc, so a group may be only a fragment of its pathway.

reaction | equation | compartment | EC | gene rule | PMID
Adenylosuccinate synthase | L-Aspartate + GTP + IMP => N6-(1,2-Dicarboxyethyl)-AMP + GDP + 2 H+ + Phosphate | cytosol | 6.3.4.4 | k141_13_120 | -
Adenylsuccinate lyase | N6-(1,2-Dicarboxyethyl)-AMP <=> AMP + Fumarate | cytosol | 4.3.2.2 | k141_50_25 | -
Adenylosuccinate lyase | (S)-2-[5-Amino-1-(5-phospho-D-ribosyl)imidazole-4-carboxamido]succinate <=> 5-Amino-1-(5-Phospho-D-ribosyl)imidazole-4-carboxamide + Fumarate | cytosol | 4.3.2.2 | k141_50_25 | -
Phosphoribosylaminoimidazolecarboxamide formyltransferase | 10-Formyltetrahydrofolate + 5-Amino-1-(5-Phospho-D-ribosyl)imidazole-4-carboxamide <=> 5-Formamido-1-(5-phospho-D-ribosyl)imidazole-4-carboxamide + 5,6,7,8-Tetrahydrofolate | cytosol | 2.1.2.3 | k141_5_15 | -
IMP cyclohydrolase | H2O + IMP <=> 5-Formamido-1-(5-phospho-D-ribosyl)imidazole-4-carboxamide | cytosol | 2.1.2.3, 3.5.4.10 | k141_5_15 | -
Phosphoribosylglycinamide formyltransferase | 10-Formyltetrahydrofolate + N1-(5-Phospho-D-ribosyl)glycinamide <=> N2-Formyl-N1-(5-phospho-D-ribosyl)glycinamide + H+ + 5,6,7,8-Tetrahydrofolate | cytosol | 2.1.2.2 | k141_31_37 or k141_5_14 or k141_5_16 | -
Phosphoribosylformylglycinamidine synthase | ATP + N2-Formyl-N1-(5-phospho-D-ribosyl)glycinamide + L-Glutamine + H2O => ADP + 2-(Formamido)-N1-(5-phospho-D-ribosyl)acetamidine + L-Glutamate + 2 H+ + Phosphate | cytosol | 6.3.5.3 | k141_5_20 | -
Phosphoribosylaminoimidazole synthase | ATP + 2-(Formamido)-N1-(5-phospho-D-ribosyl)acetamidine => ADP + 5-amino-1-(5-phospho-D-ribosyl)imidazole + H+ + Phosphate | cytosol | 6.3.3.1 | k141_5_14 or k141_5_17 | -
Phosphoribosylaminoimidazole carboxylase | 5-amino-1-(5-phospho-D-ribosyl)imidazole + ATP + Bicarbonate => 5-phosphoribosyl-5-carboxyaminoimidazole + ADP + H+ + Phosphate | cytosol | 6.3.4.18 | k141_5_21 or k141_5_22 | -
Phosphoribosylaminoimidazole carboxylase (mutase rxn) | 5-amino-1-(5-phospho-D-ribosyl)imidazole-4-carboxylate <=> 5-phosphoribosyl-5-carboxyaminoimidazole | cytosol | 5.4.99.18 | k141_5_22 | -
Fumarate dependent DHORD | (S)-Dihydroorotate + Fumarate => Orotate + Succinate | cytosol | 1.3.98.1 | k141_5_183 or k141_5_207 or k141_5_41 | -
Orotate phosphoribosyltransferase | Orotidine 5'-phosphate + Diphosphate <=> Orotate + 5-Phospho-alpha-D-ribose 1-diphosphate | cytosol | 2.4.2.10 | k141_5_37 | -
Glutamine phosphoribosyldiphosphate amidotransferase | L-Glutamine + H2O + 5-Phospho-alpha-D-ribose 1-diphosphate => L-Glutamate + Diphosphate + 5-Phospho-beta-D-ribosylamine | cytosol | 2.4.2.14 | k141_5_18 | -
Phosphoribosylglycinamide synthase | ATP + Glycine + 5-Phospho-beta-D-ribosylamine <=> ADP + N1-(5-Phospho-D-ribosyl)glycinamide + H+ + Phosphate | cytosol | 6.3.4.13 | k141_5_14 or k141_5_17 | -
GAR transformylase-T | ATP + Formate + N1-(5-Phospho-D-ribosyl)glycinamide => ADP + N2-Formyl-N1-(5-phospho-D-ribosyl)glycinamide + H+ + Phosphate | cytosol | 2.1.2.- | k141_31_37 or k141_5_16 | -
Aspartate carbamoyltransferase | L-Aspartate + Carbamoyl phosphate => N-Carbamoyl-L-aspartate + H+ + Phosphate | cytosol | 2.1.3.2 | k141_5_36 or k141_5_43 or (k141_5_36 and k141_5_45) | -
Dihydroorotase | (S)-Dihydroorotate + H2O <=> N-Carbamoyl-L-aspartate + H+ | cytosol | 3.5.2.3 | k141_5_36 or k141_5_45 | -
CTP synthase (glutamine) | ATP + L-Glutamine + H2O + UTP => ADP + CTP + L-Glutamate + 2 H+ + Phosphate | cytosol | 6.3.4.2 | k141_30_67 | -
Dihydoorotic acid dehydrogenase (quinone8) | (S)-Dihydroorotate + Ubiquinone-8 => Orotate + Ubiquinol-8 | cytosol | - | k141_5_183 or k141_5_42 or (k141_5_41 and k141_5_42) | -
Dihydroorotic acid (menaquinone-8) | (S)-Dihydroorotate + Menaquinone 8 => Menaquinol 8 + Orotate | cytosol | - | k141_5_183 or (k141_5_41 and k141_5_42) | -
Dihydoorotic acid dehydrogenase  irreversible | (S)-Dihydroorotate + O2 => Hydrogen peroxide + Orotate | cytosol | 1.3.99.11 | k141_5_183 or (k141_5_41 and k141_5_42) | -
IMP dehydrogenase | H2O + IMP + Nicotinamide adenine dinucleotide => H+ + Nicotinamide adenine dinucleotide - reduced + Xanthosine 5'-phosphate | cytosol | 1.1.1.205 | k141_66_15 | -
GMP synthase | ATP + Ammonium + Xanthosine 5'-phosphate => AMP + GMP + 2 H+ + Diphosphate | cytosol | 6.3.5.2 | k141_66_14 | -
Guanylate kinase  GMPdATP | DATP + GMP <=> DADP + GDP | cytosol | 2.7.4.8 | k141_53_91 | -
GMP synthase | ATP + L-Glutamine + H2O + Xanthosine 5'-phosphate => AMP + L-Glutamate + GMP + 2 H+ + Diphosphate | cytosol | 6.3.5.2 | k141_66_14 | -
Orotidine-5'-phosphate decarboxylase | H+ + Orotidine 5'-phosphate => CO2 + UMP | cytosol | 4.1.1.23 | k141_5_40 | -
Phosphoribosylaminoimidazolesuccinocarboxamide synthase | 5-amino-1-(5-phospho-D-ribosyl)imidazole-4-carboxylate + L-Aspartate + ATP => (S)-2-[5-Amino-1-(5-phospho-D-ribosyl)imidazole-4-carboxamido]succinate + ADP + H+ + Phosphate | cytosol | 6.3.2.6 | k141_5_19 | -
YUMP synthetase | Alpha-D-Ribose 5-phosphate + Uracil <=> H2O + Pseudouridine 5 phosphate | cytosol | - | k141_13_127 or k141_37_200 or (k141_13_127 and k141_68_16) | -

Genes: k141_50_25, k141_13_120, k141_5_15, k141_5_21, k141_5_22, k141_5_36, k141_5_43, k141_5_45, k141_30_67, k141_5_183, k141_5_42, k141_5_41, k141_5_207, k141_31_37, k141_5_14, k141_5_16, k141_53_91, k141_5_18, k141_66_14, k141_66_15, k141_5_40, k141_5_37, k141_5_17, k141_5_19, k141_5_20, k141_13_127, k141_37_200, k141_68_16